Pathway: Microbial metabolism in diverse environments - Rhodococcus oxybenzonivorans (part 3 of 4)
KEGG pathway roz01120
Organism: Rhodococcus oxybenzonivorans (Prokaryotes > Bacteria > Actinomycetota > Rhodococcus)
Genes are placed on KEGG's reference pathway by orthology. The organism may not use every step.
Only part of this genome's gene assignments is listed here.

Further reactions
  Precorrin 2 <=> Sirohydrochlorin. Precorrin 2 + NAD+ <=> Sirohydrochlorin + NADH + H+ (R03947, EC 1.3.1.76). Catalysed by uroporphyrin-III C-methyltransferase / precorrin-2 dehydrogenase / sirohydrochlorin ferrochelatase: CBI38_17805.
  Isocitrate <=> Glyoxylate. Isocitrate <=> Succinate + Glyoxylate (R00479, EC 4.1.3.1). Catalysed by isocitrate/methylisocitrate lyase: CBI38_07525.
  3-Phospho-D-glycerate <=> 3-Phosphonooxypyruvate. 3-Phospho-D-glycerate + NAD+ <=> 3-Phosphonooxypyruvate + NADH + H+ (R01513, EC 1.1.1.95). Catalysed by D-3-phosphoglycerate dehydrogenase / 2-oxoglutarate reductase: CBI38_18330, CBI38_36030.
  D-Fructose 6-phosphate <=> D-Erythrose 4-phosphate. D-Fructose 6-phosphate + Orthophosphate <=> Acetyl phosphate + D-Erythrose 4-phosphate + H2O (R00761, EC 4.1.2.22). Catalysed by xylulose-5-phosphate/fructose-6-phosphate phosphoketolase: CBI38_10515.
  D-Fructose 6-phosphate <=> D-Fructose 1,6-bisphosphate. Diphosphate + D-Fructose 6-phosphate <=> Orthophosphate + D-Fructose 1,6-bisphosphate (R00764, EC 2.7.1.90). Catalysed by ATP-dependent phosphofructokinase / diphosphate-dependent phosphofructokinase: CBI38_18380.
  D-Ribose 5-phosphate <=> 5-Phospho-alpha-D-ribose 1-diphosphate. ATP + D-Ribose 5-phosphate <=> AMP + 5-Phospho-alpha-D-ribose 1-diphosphate (R01049, EC 2.7.6.1). Catalysed by ribose-phosphate pyrophosphokinase: CBI38_22265.
  L-Serine <=> 5,10-Methylenetetrahydromethanopterin. L-Serine + 5,6,7,8-Tetrahydromethanopterin <=> 5,10-Methylenetetrahydromethanopterin + Glycine + H2O (R09099, EC 2.1.2.1). Catalysed by glycine hydroxymethyltransferase: CBI38_22020, CBI38_23410.
  2-Phospho-D-glycerate <=> 3-Phospho-D-glycerate (R01518, EC 5.4.2.11). Catalysed by 2,3-bisphosphoglycerate-dependent phosphoglycerate mutase: CBI38_07755.
  alpha-D-Glucose 6-phosphate <=> beta-D-Fructose 6-phosphate (R02740, EC 5.3.1.9). Catalysed by glucose-6-phosphate isomerase: CBI38_01095, CBI38_23565.
  Toluate <=> cis-1,2-Dihydroxy-4-methylcyclohexa-3,5-diene-1-carboxylate. Toluate + Oxygen + NADPH + H+ <=> cis-1,2-Dihydroxy-4-methylcyclohexa-3,5-diene-1-carboxylate + NADP+ (R05291, EC 1.14.12.-). Catalysed by benzoate/toluate 1,2-dioxygenase subunit alpha: CBI38_27115; benzoate/toluate 1,2-dioxygenase subunit beta: CBI38_27120; benzoate/toluate 1,2-dioxygenase reductase component: CBI38_27125.
  cis-1,2-Dihydroxy-4-methylcyclohexa-3,5-diene-1-carboxylate <=> 4-Methylcatechol. cis-1,2-Dihydroxy-4-methylcyclohexa-3,5-diene-1-carboxylate + NADP+ <=> 4-Methylcatechol + CO2 + NADPH + H+ (R05293, EC 1.3.1.67). Catalysed by dihydroxycyclohexadiene carboxylate dehydrogenase: benD.
  Homogentisate <=> 4-Maleylacetoacetate. Homogentisate + Oxygen <=> 4-Maleylacetoacetate (R02519, EC 1.13.11.5). Catalysed by homogentisate 1,2-dioxygenase: CBI38_22715, CBI38_26755, CBI38_32010.
  Benzene-1,2,4-triol <=> 2-Maleylacetate. Benzene-1,2,4-triol + Oxygen <=> 2-Maleylacetate (R03891, EC 1.13.11.37). Catalysed by hydroxyquinol 1,2-dioxygenase: CBI38_00605.
  Benzene-1,2,4-triol <=> 3-Hydroxy-cis,cis-muconate. Benzene-1,2,4-triol + Oxygen <=> 3-Hydroxy-cis,cis-muconate (R04061, EC 1.13.11.37). Catalysed by hydroxyquinol 1,2-dioxygenase: CBI38_00605.
  Maleylpyruvate <=> 3-Fumarylpyruvate (R03868, EC 5.2.1.4). Catalysed by maleylpyruvate isomerase: CBI38_30295.
  3,4-Dihydroxybenzoate <=> 3-Carboxy-cis,cis-muconate. 3,4-Dihydroxybenzoate + Oxygen <=> 3-Carboxy-cis,cis-muconate (R01631, EC 1.13.11.3). Catalysed by protocatechuate 3,4-dioxygenase, alpha subunit: CBI38_11190; protocatechuate 3,4-dioxygenase, beta subunit: CBI38_11195.
  4-Hydroxybenzoate <=> 3,4-Dihydroxybenzoate. 4-Hydroxybenzoate + Oxygen + NADPH + H+ <=> 3,4-Dihydroxybenzoate + NADP+ + H2O (R01298, EC 1.14.13.2). Catalysed by p-hydroxybenzoate 3-monooxygenase: CBI38_27620.
  Benzoate <=> (1R,6S)-1,6-Dihydroxycyclohexa-2,4-diene-1-carboxylate. Benzoate + NADPH + H+ + Oxygen <=> (1R,6S)-1,6-Dihydroxycyclohexa-2,4-diene-1-carboxylate + NADP+ (R05622, EC 1.14.12.10). Catalysed by benzoate/toluate 1,2-dioxygenase subunit alpha: CBI38_27115; benzoate/toluate 1,2-dioxygenase subunit beta: CBI38_27120; benzoate/toluate 1,2-dioxygenase reductase component: CBI38_27125.
  Formaldehyde <=> Formate. 2 Formaldehyde + H2O <=> Formate + Methanol (R00614, EC 1.2.98.1). Catalysed by formaldehyde dismutase / methanol dehydrogenase: CBI38_20475.
  S-(Hydroxymethyl)glutathione <=> S-Formylglutathione. S-(Hydroxymethyl)glutathione + NAD+ <=> S-Formylglutathione + NADH + H+ (R06983, EC 1.1.1.284). Catalysed by S-(hydroxymethyl)glutathione dehydrogenase / alcohol dehydrogenase: CBI38_11710, CBI38_11835, CBI38_24790.
  Methylamine <=> N-Methyl-L-glutamate. Methylamine + L-Glutamate <=> Ammonia + N-Methyl-L-glutamate (R01586, EC 2.1.1.21). Catalysed by methylamine---glutamate N-methyltransferase subunit A: CBI38_08810; methylamine---glutamate N-methyltransferase subunit B: CBI38_08815; methylamine---glutamate N-methyltransferase subunit C: CBI38_08820.
  Toluene <=> o-Cresol. Toluene + Oxygen + NADH + H+ <=> o-Cresol + NAD+ + H2O (R03560, EC 1.14.13.243). Catalysed by phenol/toluene 2-monooxygenase (NADH) P5/A5: CBI38_31750, CBI38_32160, CBI38_32255.
  o-Cresol <=> 2,3-Dihydroxytoluene. o-Cresol + Oxygen + NADH + H+ <=> 2,3-Dihydroxytoluene + NAD+ + H2O (R03608, EC 1.14.13.243). Catalysed by phenol/toluene 2-monooxygenase (NADH) P5/A5: CBI38_31750, CBI38_32160, CBI38_32255.
  Toluene <=> 3-Cresol. Toluene + Oxygen + NADPH + H+ <=> 3-Cresol + NADP+ + H2O (R03562, EC 1.14.13.-). Catalysed by toluene monooxygenase system protein A: CBI38_32135, CBI38_32280; toluene monooxygenase system protein B: CBI38_32140, CBI38_32275; toluene monooxygenase system ferredoxin subunit: CBI38_31765, CBI38_32270; toluene monooxygenase system protein D: CBI38_31760, CBI38_32150, CBI38_32265; toluene monooxygenase system protein E: CBI38_31755, CBI38_32155.
  Toluene <=> 4-Cresol. Toluene + NADH + H+ + Oxygen <=> 4-Cresol + NAD+ + H2O (R05666, EC 1.14.13.236). Catalysed by toluene monooxygenase system protein A: CBI38_32135, CBI38_32280; toluene monooxygenase system protein B: CBI38_32140, CBI38_32275; toluene monooxygenase system ferredoxin subunit: CBI38_31765, CBI38_32270; toluene monooxygenase system protein D: CBI38_31760, CBI38_32150, CBI38_32265; toluene monooxygenase system protein E: CBI38_31755, CBI38_32155.
  Coenzyme F420 <=> Reduced coenzyme F420. Coenzyme F420 + Hydrogen <=> Reduced coenzyme F420 (R03025, EC 1.12.98.1). Catalysed by coenzyme F420 hydrogenase subunit beta: CBI38_24165.
  D-Gluconic acid <=> 6-Phospho-D-gluconate. ATP + D-Gluconic acid <=> ADP + 6-Phospho-D-gluconate (R01737, EC 2.7.1.12). Catalysed by gluconokinase: CBI38_27010.
  L-Aspartate 4-semialdehyde <=> (2S,4S)-4-Hydroxy-2,3,4,5-tetrahydrodipicolinate. L-Aspartate 4-semialdehyde + Pyruvate <=> (2S,4S)-4-Hydroxy-2,3,4,5-tetrahydrodipicolinate + H2O (R10147, EC 4.3.3.7). Catalysed by 4-hydroxy-tetrahydrodipicolinate synthase: CBI38_17580, CBI38_24925, CBI38_25090, CBI38_29585.
  Ectoine <=> 5-Hydroxyectoine. Ectoine + 2-Oxoglutarate + Oxygen <=> 5-Hydroxyectoine + Succinate + CO2 (R08050, EC 1.14.11.55). Catalysed by ectoine hydroxylase: CBI38_04230, CBI38_28570.
  Pimeloyl-CoA <=> 6-Carboxyhex-2-enoyl-CoA. Pimeloyl-CoA + NAD+ <=> 6-Carboxyhex-2-enoyl-CoA + NADH + H+ (R05311, EC 1.3.1.62). Catalysed by pimeloyl-CoA dehydrogenase large subunit: CBI38_08495; pimeloyl-CoA dehydrogenase small subunit: CBI38_08500.
  3-Hydroxypimeloyl-CoA <=> 3-Oxopimeloyl-CoA. 3-Hydroxypimeloyl-CoA + NAD+ <=> 3-Oxopimeloyl-CoA + NADH + H+ (R05305, EC 1.1.1.35). Catalysed by 3-hydroxyacyl-CoA dehydrogenase / enoyl-CoA hydratase / 3-hydroxybutyryl-CoA epimerase: CBI38_02905, CBI38_35110; 3-hydroxyacyl-CoA dehydrogenase: CBI38_14905.
  3-Oxopimeloyl-CoA <=> Glutaryl-CoA. 3-Oxopimeloyl-CoA + CoA <=> Glutaryl-CoA + Acetyl-CoA (R05586, EC 2.3.1.16). Catalysed by acetyl-CoA acyltransferase: CBI38_00940, CBI38_01640, CBI38_04325, CBI38_04955, CBI38_05355, CBI38_17050, CBI38_23670, CBI38_26130, CBI38_26680, CBI38_28075, CBI38_30050, CBI38_34360.
  Xanthine <=> Urate. Xanthine + NAD+ + H2O <=> Urate + NADH + H+ (R02103, EC 1.17.1.4). Catalysed by xanthine dehydrogenase YagR molybdenum-binding subunit: CBI38_14520; xanthine dehydrogenase YagS FAD-binding subunit: CBI38_14525; xanthine dehydrogenase YagT iron-sulfur-binding subunit: CBI38_14530.
  Urate <=> 5-Hydroxyisourate. Urate + Oxygen + H2O <=> 5-Hydroxyisourate + Hydrogen peroxide (R02106, EC 1.7.3.3). Catalysed by urate oxidase: CBI38_03995.
  5-Hydroxyisourate <=> 5-Hydroxy-2-oxo-4-ureido-2,5-dihydro-1H-imidazole-5-carboxylate. 5-Hydroxyisourate + H2O <=> 5-Hydroxy-2-oxo-4-ureido-2,5-dihydro-1H-imidazole-5-carboxylate (R06601, EC 3.5.2.17). Catalysed by 5-hydroxyisourate hydrolase: CBI38_04000.
  5-Hydroxy-2-oxo-4-ureido-2,5-dihydro-1H-imidazole-5-carboxylate <=> (S)-Allantoin. 5-Hydroxy-2-oxo-4-ureido-2,5-dihydro-1H-imidazole-5-carboxylate <=> (S)-Allantoin + CO2 (R06604, EC 4.1.1.97). Catalysed by 2-oxo-4-hydroxy-4-carboxy-5-ureidoimidazoline decarboxylase: CBI38_04005.
  (S)-Allantoin <=> Allantoate. (S)-Allantoin + H2O <=> Allantoate (R02425, EC 3.5.2.5). Catalysed by allantoinase: CBI38_04020.
  Allantoate <=> (S)-Ureidoglycolate + Urea. Allantoate + H2O <=> (S)-Ureidoglycolate + Urea (R02422, EC 3.5.3.4). Catalysed by allantoicase: CBI38_04025.
  Urea <=> HCO3- + Ammonia. Urea + 2 H2O <=> HCO3- + 2 Ammonia (R13420, EC 3.5.1.5). Catalysed by urease subunit alpha: CBI38_22670; urease subunit beta: CBI38_22675; urease subunit gamma: CBI38_22680.
  Ammonia <=> L-Glutamine. ATP + L-Glutamate + Ammonia <=> ADP + Orthophosphate + L-Glutamine (R00253, EC 6.3.1.2). Catalysed by glutamine synthetase: CBI38_08805, CBI38_09170, CBI38_11800, CBI38_12035, CBI38_12085, CBI38_24805.
  1,3,7-Trimethyluric acid <=> 3,6,8-Trimethylallantoin. 1,3,7-Trimethyluric acid + Oxygen + 2 H2O <=> 3,6,8-Trimethylallantoin + CO2 + Hydrogen peroxide (R07981, EC 1.7.3.3). Catalysed by urate oxidase: CBI38_03995.
  Acrylic acid <=> Acrylamide. Acrylic acid + Ammonia <=> Acrylamide + H2O (R05551, EC 3.5.1.4). Catalysed by amidase: CBI38_01965, CBI38_03595, CBI38_20620, CBI38_21585, CBI38_29985, amiE (CBI38_31915).
  Acrylamide <=> Acrylonitrile. Acrylamide <=> Acrylonitrile + H2O (R05379, EC 4.2.1.84). Catalysed by nitrile hydratase subunit alpha: CBI38_29975; nitrile hydratase subunit beta: CBI38_29970.
  3'-Phosphoadenylyl sulfate <=> Adenylyl sulfate. 3'-Phosphoadenylyl sulfate + H2O <=> Adenylyl sulfate + Orthophosphate (R00508, EC 3.1.3.7). Catalysed by 3'(2'), 5'-bisphosphate nucleotidase: CBI38_10430; bifunctional oligoribonuclease and PAP phosphatase NrnA: CBI38_17680.
  O-Succinyl-L-homoserine + Hydrogen sulfide <=> L-Homocysteine + Succinate (R01288, EC 2.5.1.48, 2.5.1.-). Catalysed by cystathionine gamma-synthase: CBI38_22090; O-succinylhomoserine sulfhydrylase: CBI38_07045.
  3-Oxoadipate <=> 2-Maleylacetate. 3-Oxoadipate + NAD+ <=> 2-Maleylacetate + NADH + H+ (R02988, EC 1.3.1.32). Catalysed by maleylacetate reductase: CBI38_00610.
  3-Oxoadipate <=> 2-Maleylacetate. 3-Oxoadipate + NADP+ <=> 2-Maleylacetate + NADPH + H+ (R02989, EC 1.3.1.32). Catalysed by maleylacetate reductase: CBI38_00610.
  3-Oxoadipate <=> 3-Oxoadipyl-CoA. Succinyl-CoA + 3-Oxoadipate <=> Succinate + 3-Oxoadipyl-CoA (R02990, EC 2.8.3.6). Catalysed by 3-oxoadipate CoA-transferase, alpha subunit: CBI38_14895; 3-oxoadipate CoA-transferase, beta subunit: CBI38_14900.
  Methanethiol <=> Dimethyl sulfide. S-Adenosyl-L-methionine + Methanethiol <=> S-Adenosyl-L-homocysteine + Dimethyl sulfide (R11546, EC 2.1.1.334). Catalysed by methanethiol S-methyltransferase: CBI38_01005.
  Thiosulfate <=> Sulfite. Thiosulfate + Cyanide ion <=> Sulfite + Thiocyanate (R01931, EC 2.8.1.1). Catalysed by thiosulfate/3-mercaptopyruvate sulfurtransferase: CBI38_06000, CBI38_19325, CBI38_24280, CBI38_25940.
  D-Glucose 1-phosphate <=> UDP-glucose. UTP + D-Glucose 1-phosphate <=> Diphosphate + UDP-glucose (R00289, EC 2.7.7.9). Catalysed by UTP--glucose-1-phosphate uridylyltransferase: CBI38_23135.
  UDP-glucose <=> UDP-glucuronate. UDP-glucose + H2O + 2 NAD+ <=> UDP-glucuronate + 2 NADH + 2 H+ (R00286, EC 1.1.1.22). Catalysed by UDPglucose 6-dehydrogenase: CBI38_14630, CBI38_24095.
  O-Phospho-L-serine <=> L-Serine. O-Phospho-L-serine + H2O <=> L-Serine + Orthophosphate (R00582, EC 3.1.3.3). Catalysed by phosphoserine phosphatase: CBI38_18545.
  Ethanol <=> Acetaldehyde. Ethanol + NADP+ <=> Acetaldehyde + NADPH + H+ (R00746, EC 1.1.1.2). Catalysed by alcohol dehydrogenase (NADP+): CBI38_07540, CBI38_14395.
  Ethanol <=> Acetaldehyde. Ethanol + NAD+ <=> Acetaldehyde + NADH + H+ (R00754, EC 1.1.1.1). Catalysed by alcohol dehydrogenase: CBI38_25905; S-(hydroxymethyl)glutathione dehydrogenase / alcohol dehydrogenase: CBI38_11710, CBI38_11835, CBI38_24790; alcohol dehydrogenase, propanol-preferring: CBI38_00555, CBI38_01200, CBI38_07390, CBI38_21485.
  D-Fructose 1-phosphate <=> Glycerone phosphate. D-Fructose 1-phosphate <=> Glycerone phosphate + D-Glyceraldehyde (R02568, EC 4.1.2.13). Catalysed by fructose-bisphosphate aldolase, class II: CBI38_23710.
  alpha-D-Glucose <=> beta-D-Glucose (R01602, EC 5.1.3.3). Catalysed by aldose 1-epimerase: CBI38_06565.
  beta-D-Glucose <=> beta-D-Glucose 6-phosphate. ATP + beta-D-Glucose <=> ADP + beta-D-Glucose 6-phosphate (R01600, EC 2.7.1.2). Catalysed by glucokinase: CBI38_03110, CBI38_12305, CBI38_25390.
  beta-D-Glucose <=> beta-D-Glucose 6-phosphate. Polyphosphate + beta-D-Glucose <=> Polyphosphate + beta-D-Glucose 6-phosphate (R02187, EC 2.7.1.63). Catalysed by polyphosphate glucokinase: CBI38_17190.
  alpha-D-Glucose <=> alpha-D-Glucose 6-phosphate. ATP + alpha-D-Glucose <=> ADP + alpha-D-Glucose 6-phosphate (R01786, EC 2.7.1.2). Catalysed by glucokinase: CBI38_03110, CBI38_12305, CBI38_25390.
  alpha-D-Glucose <=> alpha-D-Glucose 6-phosphate. Polyphosphate + alpha-D-Glucose <=> Polyphosphate + alpha-D-Glucose 6-phosphate (R02189, EC 2.7.1.63). Catalysed by polyphosphate glucokinase: CBI38_17190.
  D-Glucose 1-phosphate <=> alpha-D-Glucose 6-phosphate (R00959, EC 5.4.2.2). Catalysed by phosphoglucomutase: CBI38_18710.
  Butanal <=> Butanoyl-CoA. Butanal + CoA + NAD+ <=> Butanoyl-CoA + NADH + H+ (R01172, EC 1.2.1.10). Catalysed by acetaldehyde dehydrogenase (acetylating): CBI38_32700; acetaldehyde dehydrogenase: CBI38_00775, CBI38_04145, CBI38_14000, CBI38_22800, CBI38_27965, CBI38_30700.
  myo-Inositol <=> 2,4,6/3,5-Pentahydroxycyclohexanone. myo-Inositol + NAD+ <=> 2,4,6/3,5-Pentahydroxycyclohexanone + NADH + H+ (R01183, EC 1.1.1.18). Catalysed by myo-inositol 2-dehydrogenase / D-chiro-inositol 1-dehydrogenase: CBI38_11115.
  2,4,6/3,5-Pentahydroxycyclohexanone <=> 3D-3,5/4-Trihydroxycyclohexane-1,2-dione. 2,4,6/3,5-Pentahydroxycyclohexanone <=> 3D-3,5/4-Trihydroxycyclohexane-1,2-dione + H2O (R02782, EC 4.2.1.44). Catalysed by inosose dehydratase: CBI38_11120.
  3D-3,5/4-Trihydroxycyclohexane-1,2-dione <=> 5-Deoxy-D-glucuronate. 3D-3,5/4-Trihydroxycyclohexane-1,2-dione + H2O <=> 5-Deoxy-D-glucuronate (R08603, EC 3.7.1.22). Catalysed by 3D-(3,5/4)-trihydroxycyclohexane-1,2-dione acylhydrolase (decyclizing): CBI38_11125.
  5-Deoxy-D-glucuronate <=> 2-Deoxy-5-keto-D-gluconic acid (R08503, EC 5.3.1.30). Catalysed by 5-deoxy-glucuronate isomerase: CBI38_11130.
  2-Deoxy-5-keto-D-gluconic acid <=> 2-Deoxy-5-keto-D-gluconic acid 6-phosphate. 2-Deoxy-5-keto-D-gluconic acid + ATP <=> 2-Deoxy-5-keto-D-gluconic acid 6-phosphate + ADP (R05661, EC 2.7.1.92). Catalysed by 5-dehydro-2-deoxygluconokinase: CBI38_11135.
  4-Methoxybenzoate <=> 4-Hydroxybenzoate. 4-Methoxybenzoate + Reduced acceptor + Oxygen <=> 4-Hydroxybenzoate + Formaldehyde + Acceptor + H2O (R01306, EC 1.14.99.15). Catalysed by 4-methoxybenzoate monooxygenase (O-demethylating): CBI38_28845.
  Benzoyl phosphate <=> Benzoate. Benzoyl phosphate + H2O <=> Benzoate + Orthophosphate (R01421, EC 3.6.1.7). Catalysed by acylphosphatase: CBI38_18140.
  Cholesterol <=> Cholest-4-en-3-one. Cholesterol + Oxygen <=> Cholest-4-en-3-one + Hydrogen peroxide (R01459, EC 1.1.3.6). Catalysed by cholesterol oxidase: CBI38_03190, CBI38_16675, CBI38_19740.
  Cholest-4-en-3-one <=> Delta4-Dafachronic acid. Cholest-4-en-3-one + 6 Reduced ferredoxin + 6 H+ + 3 Oxygen <=> Delta4-Dafachronic acid + 6 Oxidized ferredoxin + 4 H2O (R11357, EC 1.14.15.29). Catalysed by cholest-4-en-3-one 26-monooxygenase: CBI38_04900, CBI38_04960.
  Delta4-Dafachronic acid <=> (25S)-3-Oxocholest-4-en-26-oyl-CoA. ATP + Delta4-Dafachronic acid + CoA <=> AMP + Diphosphate + (25S)-3-Oxocholest-4-en-26-oyl-CoA (R10770, EC 6.2.1.42). Catalysed by 3-oxocholest-4-en-26-oate---CoA ligase: CBI38_04940, CBI38_05005.
  Cholest-4-en-3-one <=> (25R)-3-Oxocholest-4-en-26-oate. Cholest-4-en-3-one + 6 Reduced [2Fe-2S] ferredoxin + 3 Oxygen <=> (25R)-3-Oxocholest-4-en-26-oate + 6 Oxidized [2Fe-2S] ferredoxin + 4 H2O (R11361, EC 1.14.15.28). Catalysed by cholest-4-en-3-one 26-monooxygenase: CBI38_04260.
  (25R)-3-Oxocholest-4-en-26-oate <=> (25R)-3-Oxocholest-4-en-26-oyl-CoA. (25R)-3-Oxocholest-4-en-26-oate + ATP + CoA <=> (25R)-3-Oxocholest-4-en-26-oyl-CoA + AMP + Diphosphate (R13461, EC 6.2.1.42). Catalysed by 3-oxocholest-4-en-26-oate---CoA ligase: CBI38_04940, CBI38_05005.
  Pyridoxamine <=> Pyridoxal. Pyridoxamine + H2O + Oxygen <=> Pyridoxal + Ammonia + Hydrogen peroxide (R01710, EC 1.4.3.5). Catalysed by pyridoxamine 5'-phosphate oxidase: CBI38_06555, CBI38_22625.
  Pyridoxine <=> Pyridoxal. Pyridoxine + Oxygen <=> Pyridoxal + Hydrogen peroxide (R01711, EC 1.4.3.5). Catalysed by pyridoxamine 5'-phosphate oxidase: CBI38_06555, CBI38_22625.
  L-Homoserine <=> O-Phospho-L-homoserine. ATP + L-Homoserine <=> ADP + O-Phospho-L-homoserine (R01771, EC 2.7.1.39). Catalysed by homoserine kinase: CBI38_10550.
  O-Phospho-L-homoserine <=> L-Threonine. O-Phospho-L-homoserine + H2O <=> L-Threonine + Orthophosphate (R01466, EC 4.2.3.1). Catalysed by threonine synthase: CBI38_10545.
  L-Homoserine <=> L-Aspartate 4-semialdehyde. L-Homoserine + NAD+ <=> L-Aspartate 4-semialdehyde + NADH + H+ (R01773, EC 1.1.1.3). Catalysed by homoserine dehydrogenase: CBI38_10540.
  L-Homoserine <=> L-Aspartate 4-semialdehyde. L-Homoserine + NADP+ <=> L-Aspartate 4-semialdehyde + NADPH + H+ (R01775, EC 1.1.1.3). Catalysed by homoserine dehydrogenase: CBI38_10540.
  L-Homoserine <=> O-Succinyl-L-homoserine. Succinyl-CoA + L-Homoserine <=> CoA + O-Succinyl-L-homoserine (R01777, EC 2.3.1.46). Catalysed by homoserine O-acetyltransferase/O-succinyltransferase: CBI38_19590, CBI38_31615.
  Androstenedione <=> Androsta-1,4-diene-3,17-dione. Androstenedione + Acceptor <=> Androsta-1,4-diene-3,17-dione + Reduced acceptor (R09884, EC 1.3.99.4). Catalysed by 3-oxosteroid 1-dehydrogenase: CBI38_00765, CBI38_00930, CBI38_01185, CBI38_01375, CBI38_30315.
  Androsta-1,4-diene-3,17-dione <=> 9alpha-Hydroxyandrosta-1,4-diene-3,17-dione. Androsta-1,4-diene-3,17-dione + 2 Reduced ferredoxin + 2 H+ + Oxygen <=> 9alpha-Hydroxyandrosta-1,4-diene-3,17-dione + 2 Oxidized ferredoxin + H2O (R09860, EC 1.14.15.30). Catalysed by 3-ketosteroid 9alpha-monooxygenase subunit A: CBI38_00920, CBI38_01320, CBI38_04165; 3-ketosteroid 9alpha-monooxygenase subunit B: CBI38_01305, CBI38_04885, CBI38_20480.
  3-Hydroxy-9,10-secoandrosta-1,3,5(10)-triene-9,17-dione <=> 3,4-Dihydroxy-9,10-secoandrosta-1,3,5(10)-triene-9,17-dione. 3-Hydroxy-9,10-secoandrosta-1,3,5(10)-triene-9,17-dione + Reduced FMN + Oxygen <=> 3,4-Dihydroxy-9,10-secoandrosta-1,3,5(10)-triene-9,17-dione + FMN + H2O (R09819, EC 1.14.14.12). Catalysed by 3-hydroxy-9,10-secoandrosta-1,3,5(10)-triene-9,17-dione monooxygenase: CBI38_00785, CBI38_00925, CBI38_01325, CBI38_04170.
  3,4-Dihydroxy-9,10-secoandrosta-1,3,5(10)-triene-9,17-dione <=> 3-Hydroxy-5,9,17-trioxo-4,5:9,10-disecoandrosta-1(10),2-dien-4-oate. 3,4-Dihydroxy-9,10-secoandrosta-1,3,5(10)-triene-9,17-dione + Oxygen <=> 3-Hydroxy-5,9,17-trioxo-4,5:9,10-disecoandrosta-1(10),2-dien-4-oate (R04597, EC 1.13.11.25). Catalysed by 3,4-dihydroxy-9,10-secoandrosta-1,3,5(10)-triene-9,17-dione 4,5-dioxygenase: CBI38_00790, CBI38_01330, CBI38_04180.
  Links 3-Hydroxy-5,9,17-trioxo-4,5:9,10-disecoandrosta-1(10),2-dien-4-oate and 3-[(3aS,4S,7aS)-7a-Methyl-1,5-dioxo-octahydro-1H-inden-4-yl]propanoate. 3-Hydroxy-5,9,17-trioxo-4,5:9,10-disecoandrosta-1(10),2-dien-4-oate + H2O <=> 3-[(3aS,4S,7aS)-7a-Methyl-1,5-dioxo-octahydro-1H-inden-4-yl]propanoate + (2Z,4Z)-2-Hydroxyhexa-2,4-dienoate (R09883, EC 3.7.1.17). Catalysed by 4,5:9,10-diseco-3-hydroxy-5,9,17-trioxoandrosta-1(10),2-diene-4-oate hydrolase: CBI38_04175.
  3-[(3aS,4S,7aS)-7a-Methyl-1,5-dioxo-octahydro-1H-inden-4-yl]propanoate <=> 3-[(3aS,4S,7aS)-7a-Methyl-1,5-dioxo-octahydro-1H-inden-4-yl]propanoyl-CoA. ATP + 3-[(3aS,4S,7aS)-7a-Methyl-1,5-dioxo-octahydro-1H-inden-4-yl]propanoate + CoA <=> AMP + Diphosphate + 3-[(3aS,4S,7aS)-7a-Methyl-1,5-dioxo-octahydro-1H-inden-4-yl]propanoyl-CoA (R10769, EC 6.2.1.41). Catalysed by HIP---CoA ligase: CBI38_04305, CBI38_05550.
  2-Dehydro-3-deoxy-L-rhamnonate <=> 2,4-Diketo-3-deoxy-L-fuconate. 2-Dehydro-3-deoxy-L-rhamnonate + NAD+ <=> 2,4-Diketo-3-deoxy-L-fuconate + NADH + H+ (R11339, EC 1.1.1.401). Catalysed by 2-dehydro-3-deoxy-L-rhamnonate dehydrogenase (NAD+): CBI38_24840.
  (4R,7R)-4-Isopropenyl-7-methyl-2-oxo-oxepanone <=> (3R)-6-Hydroxy-3-isopropenyl-heptanoate. (4R,7R)-4-Isopropenyl-7-methyl-2-oxo-oxepanone + H2O <=> (3R)-6-Hydroxy-3-isopropenyl-heptanoate (R06390, EC 3.1.1.83). Catalysed by epsilon-lactone hydrolase: CBI38_25685.
  epsilon-Caprolactone <=> 6-Hydroxyhexanoic acid. epsilon-Caprolactone + H2O <=> 6-Hydroxyhexanoic acid (R03751, EC 3.1.1.83). Catalysed by epsilon-lactone hydrolase: CBI38_25685.
  4-Hydroxyphenylacetate <=> 3,4-Dihydroxyphenylacetate. 4-Hydroxyphenylacetate + Oxygen + NADH + H+ <=> 3,4-Dihydroxyphenylacetate + NAD+ + H2O (R02698, EC 1.14.14.9). Catalysed by 4-hydroxyphenylacetate 3-monooxygenase: CBI38_27095, CBI38_27550, CBI38_30670; flavin reductase (NADH): CBI38_04550.
  N-Succinyl-LL-2,6-diaminoheptanedioate <=> LL-2,6-Diaminoheptanedioate. N-Succinyl-LL-2,6-diaminoheptanedioate + H2O <=> Succinate + LL-2,6-Diaminoheptanedioate (R02734, EC 3.5.1.18). Catalysed by succinyl-diaminopimelate desuccinylase: CBI38_20925.
  LL-2,6-Diaminoheptanedioate <=> meso-2,6-Diaminoheptanedioate (R02735, EC 5.1.1.7). Catalysed by diaminopimelate epimerase: CBI38_17430.
  meso-2,6-Diaminoheptanedioate <=> L-Lysine. meso-2,6-Diaminoheptanedioate <=> L-Lysine + CO2 (R00451, EC 4.1.1.20). Catalysed by diaminopimelate decarboxylase: CBI38_10535, CBI38_35520.
  Vanillate <=> 3,4-Dihydroxybenzoate. Vanillate + Oxygen + NADH + H+ <=> 3,4-Dihydroxybenzoate + NAD+ + H2O + Formaldehyde (R05274, EC 1.14.13.82). Catalysed by vanillate monooxygenase: CBI38_25030; vanillate monooxygenase ferredoxin subunit: CBI38_25035.
  D-Fructose <=> D-Fructose 1-phosphate. Protein N(pi)-phospho-L-histidine + D-Fructose <=> Protein histidine + D-Fructose 1-phosphate (R03232, EC 2.7.1.202). Catalysed by fructose PTS system EIIBC or EIIC component: CBI38_17400.
  2-Carboxy-2,5-dihydro-5-oxofuran-2-acetate <=> 3-Carboxy-cis,cis-muconate (R03307, EC 5.5.1.2). Catalysed by 3-carboxy-cis,cis-muconate cycloisomerase: CBI38_11185.
  2-Carboxy-2,5-dihydro-5-oxofuran-2-acetate <=> 2-Oxo-2,3-dihydrofuran-5-acetate. 2-Carboxy-2,5-dihydro-5-oxofuran-2-acetate <=> 2-Oxo-2,3-dihydrofuran-5-acetate + CO2 (R03470, EC 4.1.1.44). Catalysed by 4-carboxymuconolactone decarboxylase: CBI38_04865, CBI38_05325, CBI38_27670; 3-oxoadipate enol-lactonase / 4-carboxymuconolactone decarboxylase: CBI38_11180.
  D-Allose 6-phosphate <=> D-Allulose 6-phosphate (R09030, EC 5.3.1.6). Catalysed by ribose 5-phosphate isomerase B: CBI38_11055.
  3-Hydroxy-3-(4-methylpent-3-en-1-yl)glutaryl-CoA <=> 7-Methyl-3-oxo-6-octenoyl-CoA. 3-Hydroxy-3-(4-methylpent-3-en-1-yl)glutaryl-CoA <=> 7-Methyl-3-oxo-6-octenoyl-CoA + Acetate (R08090, EC 4.1.3.4). Catalysed by hydroxymethylglutaryl-CoA lyase: CBI38_06275, CBI38_28065, CBI38_34395.
  7-Methyl-3-oxo-6-octenoyl-CoA <=> 5-Methylhex-4-enoyl-CoA + Acetyl-CoA. 7-Methyl-3-oxo-6-octenoyl-CoA + CoA <=> 5-Methylhex-4-enoyl-CoA + Acetyl-CoA (R08091, EC 2.3.1.16). Catalysed by acetyl-CoA acyltransferase: CBI38_00940, CBI38_01640, CBI38_04325, CBI38_04955, CBI38_05355, CBI38_17050, CBI38_23670, CBI38_26130, CBI38_26680, CBI38_28075, CBI38_30050, CBI38_34360.
  (2E)-5-Methylhexa-2,4-dienoyl-CoA <=> 3-Hydroxy-5-methylhex-4-enoyl-CoA. (2E)-5-Methylhexa-2,4-dienoyl-CoA + H2O <=> 3-Hydroxy-5-methylhex-4-enoyl-CoA (R08093, EC 4.2.1.17). Catalysed by enoyl-CoA hydratase: CBI38_01015, CBI38_02330, CBI38_18515; 3-hydroxyacyl-CoA dehydrogenase / enoyl-CoA hydratase / 3-hydroxybutyryl-CoA epimerase: CBI38_02905, CBI38_35110.
  3-Hydroxy-5-methylhex-4-enoyl-CoA <=> 5-Methyl-3-oxo-4-hexenoyl-CoA. 3-Hydroxy-5-methylhex-4-enoyl-CoA + NAD+ <=> 5-Methyl-3-oxo-4-hexenoyl-CoA + NADH + H+ (R08094, EC 1.1.1.35). Catalysed by 3-hydroxyacyl-CoA dehydrogenase / enoyl-CoA hydratase / 3-hydroxybutyryl-CoA epimerase: CBI38_02905, CBI38_35110.
  5-Methyl-3-oxo-4-hexenoyl-CoA <=> 3-Methylcrotonyl-CoA. 5-Methyl-3-oxo-4-hexenoyl-CoA + CoA <=> 3-Methylcrotonyl-CoA + Acetyl-CoA (R08095, EC 2.3.1.16). Catalysed by acetyl-CoA acyltransferase: CBI38_00940, CBI38_01640, CBI38_04325, CBI38_04955, CBI38_05355, CBI38_17050, CBI38_23670, CBI38_26130, CBI38_26680, CBI38_28075, CBI38_30050, CBI38_34360.
  2-Chloromaleylacetate <=> 2-Maleylacetate. 2-Chloromaleylacetate + NADH <=> 2-Maleylacetate + NAD+ + Cl- (R05355, EC 1.3.1.32). Catalysed by maleylacetate reductase: CBI38_00610.
  O-Phospho-L-serine <=> 3-Phosphonooxypyruvate. O-Phospho-L-serine + 2-Oxoglutarate <=> 3-Phosphonooxypyruvate + L-Glutamate (R04173, EC 2.6.1.52). Catalysed by phosphoserine aminotransferase: CBI38_06545.
